A KEGG organism pathway
Organism: Microbacterium sp. Nx66 (Prokaryotes > Bacteria > Actinomycetota > Microbacterium)
The steps and any description are KEGG's general ones. This genome's genes are matched to them by orthology.
Only part of this genome's gene assignments is listed here.

## Reactions
di-trans,poly-cis-Undecaprenyl diphosphate => di-trans,poly-cis-Undecaprenyl phosphate. di-trans,poly-cis-Undecaprenyl diphosphate + H2O <=> di-trans,poly-cis-Undecaprenyl phosphate + Orthophosphate (R05627, EC 3.6.1.27). Catalysed by undecaprenyl-diphosphatase: uppP (MICNX66_1672).
PolyGroP-WTA + UDP-D-glucose => alpha-Glycosylated WTA. n UDP-D-glucose + PolyGroP-WTA <=> n UDP + alpha-Glycosylated WTA (R12862, EC 2.4.1.52). Catalysed by poly(glycerol-phosphate) alpha-glucosyltransferase: MICNX66_0908.

Name of this pathway: Teichoic acid biosynthesis - Microbacterium sp. Nx66
KEGG pathway minx00552
Class: Metabolism > Glycan biosynthesis and metabolism
